Glutamate metabolism in Leuconostoc lactis KACC 91922
Subsystem of AGORA 1.03 Leuconostoc lactis KACC 91922, a genome-scale metabolic model of Leuconostoc lactis KACC 91922. It holds 3 reactions and 3 genes.

1. glutamate racemase (GLUR), EC 5.1.1.3
   D-Glutamate ⇌ L-glutamate(1-)  (cytosol)
   Genes: g.241841.CDS.548

2. Glutamine Synthetase (GLNS), EC 6.3.1.2
   ATP + L-glutamate(1-) + Ammonium → ADP + L-glutamine + H+ + phosphate  (cytosol)
   Genes: g.241841.CDS.568

3. L-Glutamate:NADP+ oxidoreductase (transaminating) (GLUOX)
   2 L-glutamate(1-) + NADP+ ⇌ 2-Oxoglutarate + L-glutamine + H+ + NADPH  (cytosol)
   Genes: g.241841.CDS.1554 and unknown gene